Pathway: Bacterial chemotaxis - Bacillus subtilis subsp. natto BEST195
KEGG pathway bso02030
Organism: Bacillus subtilis subsp. natto BEST195 (Prokaryotes > Bacteria > Bacilli > Bacillus)
Genes are placed on KEGG's reference pathway by orthology. The organism may not use every step.
Class: Cellular Processes > Cell motility

## Interactions and regulation (reference wiring, genes placed by orthology)
  Key: -> activation, -| inhibition, => induced expression, =| repressed expression, --- binding, -+- dissociation, ..> indirect effect, -/- lost interaction, ... state change.
  cheA -> cheY/yneI; cheB; cheV (phosphorylation)
  cheB -> mcpC group (mcpC, mcpA, mcpB, yvaQ, BSNT_06678 [mcp], BSNT_06679 [mcp], BSNT_09576 [mcp], BSNT_09580 [mcp]) (demethylation, inhibition)
  mcpC group -> the complex of cheW + cheA
  cheY/yneI ..> the complex of fliY + fliM + fliG
  cheY/yneI -+- BSNT_08159 [cheC]
  BSNT_08159 [cheC] --- cheD
  cheD -> mcpC group
  the complex of fliY + fliM + fliG ..> the complex of motA/motP + motB/motS
  cheR -> mcpC group (methylation, inhibition)
  fliY -| cheY/yneI (dephosphorylation)
  D-Ribose -> rbsB

## Genes
  BSNT_06678: hypothetical protein [K03406]
  BSNT_06679: hypothetical protein [K03406]
  mcpC (BSNT_07887): methyl-accepting chemotaxis protein [K03406]
  BSNT_09576: hypothetical protein [K03406]
  mcpA (BSNT_09578): methyl-accepting chemotaxis protein [K03406]
  BSNT_09580: hypothetical protein [K03406]
  mcpB (BSNT_09583): methyl-accepting chemotaxis protein [K03406]
  yvaQ (BSNT_09951): hypothetical protein [K03406]
  rbsB (BSNT_10240): ribose ABC transporter, ribose-binding protein [K10439]
  cheA (BSNT_08157): two-component sensor histidine kinase [K03407; EC 2.7.13.3]
  cheW (BSNT_08158): chemotaxis protein CheW [K03408]
  cheY (BSNT_08146): two-component response regulator [K03413]
  yneI (BSNT_08375): hypothetical protein [K03413]
  BSNT_08159: hypothetical protein [K03410]
  cheB (BSNT_08156): chemotaxis-specific methylesterase [K03412; EC 3.1.1.61, 3.5.1.44]
  cheV (BSNT_07895): chemotaxis protein CheV [K03415]
  cheD (BSNT_08161): chemoreceptor glutamine deamidase CheD [K03411; EC 3.5.1.44]
  cheR (BSNT_08668): methyl-accepting chemotaxis proteins (MCPs) methyltransferase [K00575; EC 2.1.1.80]
  fliG (BSNT_08134): flagellar motor switch protein G [K02410]
  fliM (BSNT_08144): flagellar motor switch protein FliM [K02416]
  fliY (BSNT_08145): flagellar motor switch protein [K02417]
  motA (BSNT_07861): flagellar motor protein MotA [K02556]
  motP (BSNT_09392): flagellar motor protein MotP [K02556]
  motB (BSNT_07860): flagellar motor protein MotB [K02557]
  motS (BSNT_09391): flagellar motor protein MotS [K02557]
